# Biosynthesis of nucleotide sugars - Phaeobacter bryozoorum
KEGG pathway pbrz01250
Organism: Phaeobacter bryozoorum (Prokaryotes > Bacteria > Alphaproteobacteria > Phaeobacter)
Derived from the reference map by orthology, which does not show that the pathway is active here.
Only part of this genome's gene assignments is listed here.
Class: Pathway map

[UDP-MurNAc biosynthesis, Fru-6P => UDP-MurNAc (module M00995, complete in this genome)]
1) D-Fructose 6-phosphate => D-Glucosamine 6-phosphate. Reaction R00768.
2) D-Glucosamine 6-phosphate => alpha-D-Glucosamine 1-phosphate. Reaction R02060.
3) alpha-D-Glucosamine 1-phosphate => N-Acetyl-alpha-D-glucosamine 1-phosphate. Acetyl-CoA + alpha-D-Glucosamine 1-phosphate <=> CoA + N-Acetyl-alpha-D-glucosamine 1-phosphate (R05332, EC 2.3.1.157). Catalysed by bifunctional UDP-N-acetylglucosamine pyrophosphorylase / glucosamine-1-phosphate N-acetyltransferase: glmU (ACEQPH_13275).
4) N-Acetyl-alpha-D-glucosamine 1-phosphate => UDP-N-acetyl-alpha-D-glucosamine. UTP + N-Acetyl-alpha-D-glucosamine 1-phosphate <=> Diphosphate + UDP-N-acetyl-alpha-D-glucosamine (R00416, EC 2.7.7.23). Catalysed by bifunctional UDP-N-acetylglucosamine pyrophosphorylase / glucosamine-1-phosphate N-acetyltransferase: glmU.
5) UDP-N-acetyl-alpha-D-glucosamine => UDP-N-acetyl-3-(1-carboxyvinyl)-D-glucosamine. Phosphoenolpyruvate + UDP-N-acetyl-alpha-D-glucosamine <=> UDP-N-acetyl-3-(1-carboxyvinyl)-D-glucosamine + Orthophosphate (R00660, EC 2.5.1.7). Catalysed by UDP-N-acetylglucosamine 1-carboxyvinyltransferase: murA (ACEQPH_02840).
6) UDP-N-acetyl-3-(1-carboxyvinyl)-D-glucosamine => UDP-N-acetylmuramate. Reaction R03191 or R03192.

[Further reactions]
* dTDP-glucose => dTDP-4-oxo-6-deoxy-D-glucose. dTDP-glucose <=> dTDP-4-oxo-6-deoxy-D-glucose + H2O (R06513, EC 4.2.1.46). Catalysed by dTDP-glucose 4,6-dehydratase: rfbB (ACEQPH_18820).
* GDP-mannose => GDP-4-dehydro-6-deoxy-D-mannose. GDP-mannose <=> GDP-4-dehydro-6-deoxy-D-mannose + H2O (R00888, EC 4.2.1.47). Catalysed by GDPmannose 4,6-dehydratase: gmd (ACEQPH_17335), gmd (ACEQPH_18780).

[Modules complete in this genome]
* UDP-GlcNAc biosynthesis, prokaryotes, Fru-6P => UDP-GlcNAc (M00909)
* UDP-MurNAc biosynthesis, Fru-6P => UDP-MurNAc (M00995)
